Unassigned in Streptococcus gordonii str. Challis substr. CH1
Subsystem of AGORA 1.03 Streptococcus gordonii str. Challis substr. CH1, a genome-scale metabolic model of Streptococcus gordonii str. Challis substr. CH1. It holds 4 reactions and 4 genes.

reaction | equation | compartment | EC | gene rule | PMID
Oxaloacetate Decarboxylase | H+ + Oxaloacetate -> CO2 + pyruvate | cytosol | 1.1.1.38, 1.1.1.40, 4.1.1.3 | g.1638.peg.1180 | -
ATP:(R)-Glycerate 3-Phosphotransferase Ec:2.7.1.31 | ATP + D-glycerate -> 3-Phospho-D-glycerate + ADP + H+ | cytosol | - | g.1638.peg.118 or g.1638.peg.2029 | -
Isocitrate:NADP+ Oxidoreductase (Decarboxylating) Ec:1.1.1.42 | Isocitrate + NADP+ <-> oxalatosuccinate(3-) + H+ + NADPH | cytosol | 1.1.1.42 | g.1638.peg.291 | -
Oxalosuccinate:NADP+ Oxidoreductase (Decarboxylating) Ec:1.1.1.42 | oxalatosuccinate(3-) + H+ -> 2-Oxoglutarate + CO2 | cytosol | 1.1.1.42 | g.1638.peg.291 | -

Genes: g.1638.peg.1180, g.1638.peg.291, g.1638.peg.118, g.1638.peg.2029